One subsystem of gapseq_com (YunliEricHsieh/IMIC), a genome-scale metabolic model of an organism or community that the file does not name: 3 reactions and 2 genes.
The model file names no subsystems; reactions are grouped by the subsystem or pathway that their identifiers have in BiGG, VMH, KEGG or MetaCyc, so a group may be only a fragment of its pathway.

1. 3-oxoadipate:NAD+ oxidoreductase
   H+-c0 + NADH-c0 + Maleylacetate-c0 -> 3-Oxoadipate-c0 + NAD-c0  (c 8)
   Genes: HLX50_19445

2. 3-oxoadipate:NADP+ oxidoreductase
   H+-c0 + Maleylacetate-c0 + NADPH-c0 -> NADP-c0 + 3-Oxoadipate-c0  (c 8)

3. maleylacetate reductase
   H+-c0 + NADH-c0 + 5-Methylmaleylacetate-c0 -> 2-Methyl-3-oxoadipate-c0 + NAD-c0  (c 8)
   Genes: HLX50_20120

Subsystem: 4-aminophenol degradation